Inositol phosphate metabolism in Saccharomyces cerevisiae S288C (part 2 of 2)
Subsystem of The Consensus Genome-Scale Metabolic Model of Yeast (hongzhonglu/digital_cell_course), a genome-scale metabolic model of Saccharomyces cerevisiae S288C. It holds 156 reactions and 16 genes.

82. PI 4-P 5-kinase (1-18:1, 2-16:1), cell envelope (r_2871), EC 2.7.1.68
   H+ + ATP + 1-phosphatidyl-1D-myo-inositol 4-phosphate (1-18:1, 2-16:1) -> ADP + 1-phosphatidyl-1D-myo-inositol 4,5-bisphosphate (1-18:1, 2-16:1)  (cell envelope)
   Genes: MSS4
   Evidence: PMID 22345606
   Note: model.S(600,1555) curated (PR #222)

83. PI 4,5-P2 phosphatase (1-18:1, 2-16:1), cell envelope (r_3195), EC 3.1.3.-, 3.1.3.36
   1-phosphatidyl-1D-myo-inositol 4,5-bisphosphate (1-18:1, 2-16:1) + H2O -> 2 H+ + 1-phosphatidyl-1D-myo-inositol 4-phosphate (1-18:1, 2-16:1) + phosphate  (cell envelope)
   Genes: INP51 or INP52 or INP53
   Evidence: PMID 22345606
   Note: model.S(600,1869) curated (PR #222)

84. PI 4-P phosphatase (1-18:1, 2-16:1), cell envelope (r_3147), EC 3.1.3.-, 3.1.3.36
   1-phosphatidyl-1D-myo-inositol 4-phosphate (1-18:1, 2-16:1) + H2O -> 2 H+ + 1-phosphatidyl-1D-myo-inositol (1-18:1, 2-16:1) + phosphate  (cell envelope)
   Genes: INP52 or INP53
   Evidence: PMID 22345606
   Note: model.S(600,1821) curated (PR #222)

85. PI 3,5-P2 phosphatase (1-16:0, 2-18:1), cell envelope (r_3180), EC 3.1.3.-, 3.1.3.36
   H2O + 1-phosphatidyl-1D-myo-inositol 3,5-bisphosphate (1-16:0, 2-18:1) -> 2 H+ + phosphate + 1-phosphatidyl-1D-myo-inositol 3-phosphate (1-16:0, 2-18:1)  (cell envelope)
   Genes: INP52 or INP53
   Evidence: PMID 22345606
   Note: model.S(600,1854) curated (PR #222)

86. PI 3-P phosphatase (1-16:0, 2-18:1), cell envelope (r_3116), EC 3.1.3.-, 3.1.3.36
   H2O + 1-phosphatidyl-1D-myo-inositol 3-phosphate (1-16:0, 2-18:1) -> 2 H+ + 1-phosphatidyl-1D-myo-inositol (1-16:0, 2-18:1) + phosphate  (cell envelope)
   Genes: INP52 or INP53
   Evidence: PMID 22345606
   Note: model.S(600,1790) curated (PR #222)

87. phosphatidylinositol 4-kinase (1-16:0, 2-18:1), cell envelope (r_2824), EC 2.7.1.67
   H+ + ATP + 1-phosphatidyl-1D-myo-inositol (1-16:0, 2-18:1) -> ADP + 1-phosphatidyl-1D-myo-inositol 4-phosphate (1-16:0, 2-18:1)  (cell envelope)
   Genes: LSB6 or STT4
   Evidence: PMID 22345606
   Note: model.S(600,1508) curated (PR #222)

88. PI 4-P 5-kinase (1-16:0, 2-18:1), cell envelope (r_2872), EC 2.7.1.68
   H+ + ATP + 1-phosphatidyl-1D-myo-inositol 4-phosphate (1-16:0, 2-18:1) -> ADP + 1-phosphatidyl-1D-myo-inositol 4,5-bisphosphate (1-16:0, 2-18:1)  (cell envelope)
   Genes: MSS4
   Evidence: PMID 22345606
   Note: model.S(600,1556) curated (PR #222)

89. PI 4,5-P2 phosphatase (1-16:0, 2-18:1), cell envelope (r_3196), EC 3.1.3.-, 3.1.3.36
   1-phosphatidyl-1D-myo-inositol 4,5-bisphosphate (1-16:0, 2-18:1) + H2O -> 2 H+ + 1-phosphatidyl-1D-myo-inositol 4-phosphate (1-16:0, 2-18:1) + phosphate  (cell envelope)
   Genes: INP51 or INP52 or INP53
   Evidence: PMID 22345606
   Note: model.S(600,1870) curated (PR #222)

90. PI 4-P phosphatase (1-16:0, 2-18:1), cell envelope (r_3148), EC 3.1.3.-, 3.1.3.36
   1-phosphatidyl-1D-myo-inositol 4-phosphate (1-16:0, 2-18:1) + H2O -> 2 H+ + 1-phosphatidyl-1D-myo-inositol (1-16:0, 2-18:1) + phosphate  (cell envelope)
   Genes: INP52 or INP53
   Evidence: PMID 22345606
   Note: model.S(600,1822) curated (PR #222)

91. PI 3,5-P2 phosphatase (1-16:1, 2-18:1), cell envelope (r_3181), EC 3.1.3.-, 3.1.3.36
   H2O + 1-phosphatidyl-1D-myo-inositol 3,5-bisphosphate (1-16:1, 2-18:1) -> 2 H+ + phosphate + 1-phosphatidyl-1D-myo-inositol 3-phosphate (1-16:1, 2-18:1)  (cell envelope)
   Genes: INP52 or INP53
   Evidence: PMID 22345606
   Note: model.S(600,1855) curated (PR #222)

92. PI 3-P phosphatase (1-16:1, 2-18:1), cell envelope (r_3117), EC 3.1.3.-, 3.1.3.36
   H2O + 1-phosphatidyl-1D-myo-inositol 3-phosphate (1-16:1, 2-18:1) -> 2 H+ + 1-phosphatidyl-1D-myo-inositol (1-16:1, 2-18:1) + phosphate  (cell envelope)
   Genes: INP52 or INP53
   Evidence: PMID 22345606
   Note: model.S(600,1791) curated (PR #222)

93. phosphatidylinositol 4-kinase (1-16:1, 2-18:1), cell envelope (r_2825), EC 2.7.1.67
   H+ + ATP + 1-phosphatidyl-1D-myo-inositol (1-16:1, 2-18:1) -> ADP + 1-phosphatidyl-1D-myo-inositol 4-phosphate (1-16:1, 2-18:1)  (cell envelope)
   Genes: LSB6 or STT4
   Evidence: PMID 22345606
   Note: model.S(600,1509) curated (PR #222)

94. PI 4-P 5-kinase (1-16:1, 2-18:1), cell envelope (r_2873), EC 2.7.1.68
   H+ + ATP + 1-phosphatidyl-1D-myo-inositol 4-phosphate (1-16:1, 2-18:1) -> ADP + 1-phosphatidyl-1D-myo-inositol 4,5-bisphosphate (1-16:1, 2-18:1)  (cell envelope)
   Genes: MSS4
   Evidence: PMID 22345606
   Note: model.S(600,1557) curated (PR #222)

95. PI 4,5-P2 phosphatase (1-16:1, 2-18:1), cell envelope (r_3197), EC 3.1.3.-, 3.1.3.36
   1-phosphatidyl-1D-myo-inositol 4,5-bisphosphate (1-16:1, 2-18:1) + H2O -> 2 H+ + 1-phosphatidyl-1D-myo-inositol 4-phosphate (1-16:1, 2-18:1) + phosphate  (cell envelope)
   Genes: INP51 or INP52 or INP53
   Evidence: PMID 22345606
   Note: model.S(600,1871) curated (PR #222)

96. PI 4-P phosphatase (1-16:1, 2-18:1), cell envelope (r_3149), EC 3.1.3.-, 3.1.3.36
   1-phosphatidyl-1D-myo-inositol 4-phosphate (1-16:1, 2-18:1) + H2O -> 2 H+ + 1-phosphatidyl-1D-myo-inositol (1-16:1, 2-18:1) + phosphate  (cell envelope)
   Genes: INP52 or INP53
   Evidence: PMID 22345606
   Note: model.S(600,1823) curated (PR #222)

97. PI 3,5-P2 phosphatase (1-18:0, 2-18:1), cell envelope (r_3182), EC 3.1.3.-, 3.1.3.36
   H2O + 1-phosphatidyl-1D-myo-inositol 3,5-bisphosphate (1-18:0, 2-18:1) -> 2 H+ + phosphate + 1-phosphatidyl-1D-myo-inositol 3-phosphate (1-18:0, 2-18:1)  (cell envelope)
   Genes: INP52 or INP53
   Evidence: PMID 22345606
   Note: model.S(600,1856) curated (PR #222)

98. PI 3-P phosphatase (1-18:0, 2-18:1), cell envelope (r_3118), EC 3.1.3.-, 3.1.3.36
   H2O + 1-phosphatidyl-1D-myo-inositol 3-phosphate (1-18:0, 2-18:1) -> 2 H+ + 1-phosphatidyl-1D-myo-inositol (1-18:0, 2-18:1) + phosphate  (cell envelope)
   Genes: INP52 or INP53
   Evidence: PMID 22345606
   Note: model.S(600,1792) curated (PR #222)

99. phosphatidylinositol 4-kinase (1-18:0, 2-18:1), cell envelope (r_2826), EC 2.7.1.67
   H+ + ATP + 1-phosphatidyl-1D-myo-inositol (1-18:0, 2-18:1) -> ADP + 1-phosphatidyl-1D-myo-inositol 4-phosphate (1-18:0, 2-18:1)  (cell envelope)
   Genes: LSB6 or STT4
   Evidence: PMID 22345606
   Note: model.S(600,1510) curated (PR #222)

100. PI 4-P 5-kinase (1-18:0, 2-18:1), cell envelope (r_2874), EC 2.7.1.68
   H+ + ATP + 1-phosphatidyl-1D-myo-inositol 4-phosphate (1-18:0, 2-18:1) -> ADP + 1-phosphatidyl-1D-myo-inositol 4,5-bisphosphate (1-18:0, 2-18:1)  (cell envelope)
   Genes: MSS4
   Evidence: PMID 22345606
   Note: model.S(600,1558) curated (PR #222)

101. PI 4,5-P2 phosphatase (1-18:0, 2-18:1), cell envelope (r_3198), EC 3.1.3.-, 3.1.3.36
   1-phosphatidyl-1D-myo-inositol 4,5-bisphosphate (1-18:0, 2-18:1) + H2O -> 2 H+ + 1-phosphatidyl-1D-myo-inositol 4-phosphate (1-18:0, 2-18:1) + phosphate  (cell envelope)
   Genes: INP51 or INP52 or INP53
   Evidence: PMID 22345606
   Note: model.S(600,1872) curated (PR #222)

102. PI 4-P phosphatase (1-18:0, 2-18:1), cell envelope (r_3150), EC 3.1.3.-, 3.1.3.36
   1-phosphatidyl-1D-myo-inositol 4-phosphate (1-18:0, 2-18:1) + H2O -> 2 H+ + 1-phosphatidyl-1D-myo-inositol (1-18:0, 2-18:1) + phosphate  (cell envelope)
   Genes: INP52 or INP53
   Evidence: PMID 22345606
   Note: model.S(600,1824) curated (PR #222)

103. PI 3,5-P2 phosphatase (1-18:1, 2-18:1), cell envelope (r_3183), EC 3.1.3.-, 3.1.3.36
   H2O + 1-phosphatidyl-1D-myo-inositol 3,5-bisphosphate (1-18:1, 2-18:1) -> 2 H+ + phosphate + 1-phosphatidyl-1D-myo-inositol 3-phosphate (1-18:1, 2-18:1)  (cell envelope)
   Genes: INP52 or INP53
   Evidence: PMID 22345606
   Note: model.S(600,1857) curated (PR #222)

104. PI 3-P phosphatase (1-18:1, 2-18:1), cell envelope (r_3119), EC 3.1.3.-, 3.1.3.36
   H2O + 1-phosphatidyl-1D-myo-inositol 3-phosphate (1-18:1, 2-18:1) -> 2 H+ + 1-phosphatidyl-1D-myo-inositol (1-18:1, 2-18:1) + phosphate  (cell envelope)
   Genes: INP52 or INP53
   Evidence: PMID 22345606
   Note: model.S(600,1793) curated (PR #222)

105. phosphatidylinositol 4-kinase (1-18:1, 2-18:1), cell envelope (r_2827), EC 2.7.1.67
   H+ + ATP + 1-phosphatidyl-1D-myo-inositol (1-18:1, 2-18:1) -> ADP + 1-phosphatidyl-1D-myo-inositol 4-phosphate (1-18:1, 2-18:1)  (cell envelope)
   Genes: LSB6 or STT4
   Evidence: PMID 22345606
   Note: model.S(600,1511) curated (PR #222)

106. PI 4-P 5-kinase (1-18:1, 2-18:1), cell envelope (r_2875), EC 2.7.1.68
   H+ + ATP + 1-phosphatidyl-1D-myo-inositol 4-phosphate (1-18:1, 2-18:1) -> ADP + 1-phosphatidyl-1D-myo-inositol 4,5-bisphosphate (1-18:1, 2-18:1)  (cell envelope)
   Genes: MSS4
   Evidence: PMID 22345606
   Note: model.S(600,1559) curated (PR #222)

107. PI 4,5-P2 phosphatase (1-18:1, 2-18:1), cell envelope (r_3199), EC 3.1.3.-, 3.1.3.36
   1-phosphatidyl-1D-myo-inositol 4,5-bisphosphate (1-18:1, 2-18:1) + H2O -> 2 H+ + 1-phosphatidyl-1D-myo-inositol 4-phosphate (1-18:1, 2-18:1) + phosphate  (cell envelope)
   Genes: INP51 or INP52 or INP53
   Evidence: PMID 22345606
   Note: model.S(600,1873) curated (PR #222)

108. PI 4-P phosphatase (1-18:1, 2-18:1), cell envelope (r_3151), EC 3.1.3.-, 3.1.3.36
   1-phosphatidyl-1D-myo-inositol 4-phosphate (1-18:1, 2-18:1) + H2O -> 2 H+ + 1-phosphatidyl-1D-myo-inositol (1-18:1, 2-18:1) + phosphate  (cell envelope)
   Genes: INP52 or INP53
   Evidence: PMID 22345606
   Note: model.S(600,1825) curated (PR #222)

109. PI 3,5-P2 phosphatase (1-16:0, 2-16:1), cytoplasm (r_3184), EC 3.1.3.-, 3.1.3.36
   H2O + 1-phosphatidyl-1D-myo-inositol 3,5-bisphosphate (1-16:0, 2-16:1) -> 2 H+ + phosphate + 1-phosphatidyl-1D-myo-inositol 3-phosphate (1-16:0, 2-16:1)  (cytoplasm)
   Genes: INP52 or INP53
   Evidence: PMID 22345606
   Note: model.S(601,1858) curated (PR #222)

110. PI 3-P phosphatase (1-16:0, 2-16:1), cytoplasm (r_3120), EC 3.1.3.-, 3.1.3.36, 3.1.3.64
   H2O + 1-phosphatidyl-1D-myo-inositol 3-phosphate (1-16:0, 2-16:1) -> 2 H+ + phosphate + 1-phosphatidyl-1D-myo-inositol (1-16:0, 2-16:1)  (cytoplasm)
   Genes: YMR1 or INP52 or INP53
   Evidence: PMID 22345606
   Note: model.S(601,1794) curated (PR #222)

111. PI 3,5-P2 phosphatase (1-16:1, 2-16:1), cytoplasm (r_3185), EC 3.1.3.-, 3.1.3.36
   H2O + 1-phosphatidyl-1D-myo-inositol 3,5-bisphosphate (1-16:1, 2-16:1) -> 2 H+ + phosphate + 1-phosphatidyl-1D-myo-inositol 3-phosphate (1-16:1, 2-16:1)  (cytoplasm)
   Genes: INP52 or INP53
   Evidence: PMID 22345606
   Note: model.S(601,1859) curated (PR #222)

112. PI 3-P phosphatase (1-16:1, 2-16:1), cytoplasm (r_3121), EC 3.1.3.-, 3.1.3.36, 3.1.3.64
   H2O + 1-phosphatidyl-1D-myo-inositol 3-phosphate (1-16:1, 2-16:1) -> 2 H+ + phosphate + 1-phosphatidyl-1D-myo-inositol (1-16:1, 2-16:1)  (cytoplasm)
   Genes: YMR1 or INP52 or INP53
   Evidence: PMID 22345606
   Note: model.S(601,1795) curated (PR #222)

113. PI 3,5-P2 phosphatase (1-18:0, 2-16:1), cytoplasm (r_3186), EC 3.1.3.-, 3.1.3.36
   H2O + 1-phosphatidyl-1D-myo-inositol 3,5-bisphosphate (1-18:0, 2-16:1) -> 2 H+ + phosphate + 1-phosphatidyl-1D-myo-inositol 3-phosphate (1-18:0, 2-16:1)  (cytoplasm)
   Genes: INP52 or INP53
   Evidence: PMID 22345606
   Note: model.S(601,1860) curated (PR #222)

114. PI 3-P phosphatase (1-18:0, 2-16:1), cytoplasm (r_3122), EC 3.1.3.-, 3.1.3.36, 3.1.3.64
   H2O + 1-phosphatidyl-1D-myo-inositol 3-phosphate (1-18:0, 2-16:1) -> 2 H+ + phosphate + 1-phosphatidyl-1D-myo-inositol (1-18:0, 2-16:1)  (cytoplasm)
   Genes: YMR1 or INP52 or INP53
   Evidence: PMID 22345606
   Note: model.S(601,1796) curated (PR #222)

115. PI 3,5-P2 phosphatase (1-18:1, 2-16:1), cytoplasm (r_3187), EC 3.1.3.-, 3.1.3.36
   H2O + 1-phosphatidyl-1D-myo-inositol 3,5-bisphosphate (1-18:1, 2-16:1) -> 2 H+ + phosphate + 1-phosphatidyl-1D-myo-inositol 3-phosphate (1-18:1, 2-16:1)  (cytoplasm)
   Genes: INP52 or INP53
   Evidence: PMID 22345606
   Note: model.S(601,1861) curated (PR #222)

116. PI 3-P phosphatase (1-18:1, 2-16:1), cytoplasm (r_3123), EC 3.1.3.-, 3.1.3.36, 3.1.3.64
   H2O + 1-phosphatidyl-1D-myo-inositol 3-phosphate (1-18:1, 2-16:1) -> 2 H+ + phosphate + 1-phosphatidyl-1D-myo-inositol (1-18:1, 2-16:1)  (cytoplasm)
   Genes: YMR1 or INP52 or INP53
   Evidence: PMID 22345606
   Note: model.S(601,1797) curated (PR #222)

117. PI 3,5-P2 phosphatase (1-16:0, 2-18:1), cytoplasm (r_3188), EC 3.1.3.-, 3.1.3.36
   H2O + 1-phosphatidyl-1D-myo-inositol 3,5-bisphosphate (1-16:0, 2-18:1) -> 2 H+ + phosphate + 1-phosphatidyl-1D-myo-inositol 3-phosphate (1-16:0, 2-18:1)  (cytoplasm)
   Genes: INP52 or INP53
   Evidence: PMID 22345606
   Note: model.S(601,1862) curated (PR #222)

118. PI 3-P phosphatase (1-16:0, 2-18:1), cytoplasm (r_3124), EC 3.1.3.-, 3.1.3.36, 3.1.3.64
   H2O + 1-phosphatidyl-1D-myo-inositol 3-phosphate (1-16:0, 2-18:1) -> 2 H+ + phosphate + 1-phosphatidyl-1D-myo-inositol (1-16:0, 2-18:1)  (cytoplasm)
   Genes: YMR1 or INP52 or INP53
   Evidence: PMID 22345606
   Note: model.S(601,1798) curated (PR #222)

119. PI 3,5-P2 phosphatase (1-16:1, 2-18:1), cytoplasm (r_3189), EC 3.1.3.-, 3.1.3.36
   H2O + 1-phosphatidyl-1D-myo-inositol 3,5-bisphosphate (1-16:1, 2-18:1) -> 2 H+ + phosphate + 1-phosphatidyl-1D-myo-inositol 3-phosphate (1-16:1, 2-18:1)  (cytoplasm)
   Genes: INP52 or INP53
   Evidence: PMID 22345606
   Note: model.S(601,1863) curated (PR #222)

120. PI 3-P phosphatase (1-16:1, 2-18:1), cytoplasm (r_3125), EC 3.1.3.-, 3.1.3.36, 3.1.3.64
   H2O + 1-phosphatidyl-1D-myo-inositol 3-phosphate (1-16:1, 2-18:1) -> 2 H+ + phosphate + 1-phosphatidyl-1D-myo-inositol (1-16:1, 2-18:1)  (cytoplasm)
   Genes: YMR1 or INP52 or INP53
   Evidence: PMID 22345606
   Note: model.S(601,1799) curated (PR #222)

121. PI 3,5-P2 phosphatase (1-18:0, 2-18:1), cytoplasm (r_3190), EC 3.1.3.-, 3.1.3.36
   H2O + 1-phosphatidyl-1D-myo-inositol 3,5-bisphosphate (1-18:0, 2-18:1) -> 2 H+ + phosphate + 1-phosphatidyl-1D-myo-inositol 3-phosphate (1-18:0, 2-18:1)  (cytoplasm)
   Genes: INP52 or INP53
   Evidence: PMID 22345606
   Note: model.S(601,1864) curated (PR #222)

122. PI 3-P phosphatase (1-18:0, 2-18:1), cytoplasm (r_3126), EC 3.1.3.-, 3.1.3.36, 3.1.3.64
   H2O + 1-phosphatidyl-1D-myo-inositol 3-phosphate (1-18:0, 2-18:1) -> 2 H+ + phosphate + 1-phosphatidyl-1D-myo-inositol (1-18:0, 2-18:1)  (cytoplasm)
   Genes: YMR1 or INP52 or INP53
   Evidence: PMID 22345606
   Note: model.S(601,1800) curated (PR #222)

123. PI 3,5-P2 phosphatase (1-18:1, 2-18:1), cytoplasm (r_3191), EC 3.1.3.-, 3.1.3.36
   H2O + 1-phosphatidyl-1D-myo-inositol 3,5-bisphosphate (1-18:1, 2-18:1) -> 2 H+ + phosphate + 1-phosphatidyl-1D-myo-inositol 3-phosphate (1-18:1, 2-18:1)  (cytoplasm)
   Genes: INP52 or INP53
   Evidence: PMID 22345606
   Note: model.S(601,1865) curated (PR #222)

124. PI 3-P phosphatase (1-18:1, 2-18:1), cytoplasm (r_3127), EC 3.1.3.-, 3.1.3.36, 3.1.3.64
   H2O + 1-phosphatidyl-1D-myo-inositol 3-phosphate (1-18:1, 2-18:1) -> 2 H+ + phosphate + 1-phosphatidyl-1D-myo-inositol (1-18:1, 2-18:1)  (cytoplasm)
   Genes: YMR1 or INP52 or INP53
   Evidence: PMID 22345606
   Note: model.S(601,1801) curated (PR #222)

125. PI 4,5-P2 phosphatase (1-16:0, 2-16:1), cytoplasm (r_3200), EC 3.1.3.-, 3.1.3.36
   H2O + 1-phosphatidyl-1D-myo-inositol 4,5-bisphosphate (1-16:0, 2-16:1) -> 2 H+ + phosphate + 1-phosphatidyl-1D-myo-inositol 4-phosphate (1-16:0, 2-16:1)  (cytoplasm)
   Genes: INP51 or INP52 or INP53
   Evidence: PMID 22345606
   Note: model.S(601,1874) curated (PR #222)

126. PI 4-P phosphatase (1-16:0, 2-16:1), cytoplasm (r_3152), EC 3.1.3.-, 3.1.3.36
   H2O + 1-phosphatidyl-1D-myo-inositol 4-phosphate (1-16:0, 2-16:1) -> 2 H+ + phosphate + 1-phosphatidyl-1D-myo-inositol (1-16:0, 2-16:1)  (cytoplasm)
   Genes: INP52 or INP53
   Evidence: PMID 22345606
   Note: model.S(601,1826) curated (PR #222)

127. PI 4,5-P2 phosphatase (1-16:1, 2-16:1), cytoplasm (r_3201), EC 3.1.3.-, 3.1.3.36
   H2O + 1-phosphatidyl-1D-myo-inositol 4,5-bisphosphate (1-16:1, 2-16:1) -> 2 H+ + phosphate + 1-phosphatidyl-1D-myo-inositol 4-phosphate (1-16:1, 2-16:1)  (cytoplasm)
   Genes: INP51 or INP52 or INP53
   Evidence: PMID 22345606
   Note: model.S(601,1875) curated (PR #222)

128. PI 4-P phosphatase (1-16:1, 2-16:1), cytoplasm (r_3153), EC 3.1.3.-, 3.1.3.36
   H2O + 1-phosphatidyl-1D-myo-inositol 4-phosphate (1-16:1, 2-16:1) -> 2 H+ + phosphate + 1-phosphatidyl-1D-myo-inositol (1-16:1, 2-16:1)  (cytoplasm)
   Genes: INP52 or INP53
   Evidence: PMID 22345606
   Note: model.S(601,1827) curated (PR #222)

129. PI 4,5-P2 phosphatase (1-18:0, 2-16:1), cytoplasm (r_3202), EC 3.1.3.-, 3.1.3.36
   H2O + 1-phosphatidyl-1D-myo-inositol 4,5-bisphosphate (1-18:0, 2-16:1) -> 2 H+ + phosphate + 1-phosphatidyl-1D-myo-inositol 4-phosphate (1-18:0, 2-16:1)  (cytoplasm)
   Genes: INP51 or INP52 or INP53
   Evidence: PMID 22345606
   Note: model.S(601,1876) curated (PR #222)

130. PI 4-P phosphatase (1-18:0, 2-16:1), cytoplasm (r_3154), EC 3.1.3.-, 3.1.3.36
   H2O + 1-phosphatidyl-1D-myo-inositol 4-phosphate (1-18:0, 2-16:1) -> 2 H+ + phosphate + 1-phosphatidyl-1D-myo-inositol (1-18:0, 2-16:1)  (cytoplasm)
   Genes: INP52 or INP53
   Evidence: PMID 22345606
   Note: model.S(601,1828) curated (PR #222)

131. PI 4,5-P2 phosphatase (1-18:1, 2-16:1), cytoplasm (r_3203), EC 3.1.3.-, 3.1.3.36
   H2O + 1-phosphatidyl-1D-myo-inositol 4,5-bisphosphate (1-18:1, 2-16:1) -> 2 H+ + phosphate + 1-phosphatidyl-1D-myo-inositol 4-phosphate (1-18:1, 2-16:1)  (cytoplasm)
   Genes: INP51 or INP52 or INP53
   Evidence: PMID 22345606
   Note: model.S(601,1877) curated (PR #222)

132. PI 4-P phosphatase (1-18:1, 2-16:1), cytoplasm (r_3155), EC 3.1.3.-, 3.1.3.36
   H2O + 1-phosphatidyl-1D-myo-inositol 4-phosphate (1-18:1, 2-16:1) -> 2 H+ + phosphate + 1-phosphatidyl-1D-myo-inositol (1-18:1, 2-16:1)  (cytoplasm)
   Genes: INP52 or INP53
   Evidence: PMID 22345606
   Note: model.S(601,1829) curated (PR #222)

133. PI 4,5-P2 phosphatase (1-16:0, 2-18:1), cytoplasm (r_3204), EC 3.1.3.-, 3.1.3.36
   H2O + 1-phosphatidyl-1D-myo-inositol 4,5-bisphosphate (1-16:0, 2-18:1) -> 2 H+ + phosphate + 1-phosphatidyl-1D-myo-inositol 4-phosphate (1-16:0, 2-18:1)  (cytoplasm)
   Genes: INP51 or INP52 or INP53
   Evidence: PMID 22345606
   Note: model.S(601,1878) curated (PR #222)

134. PI 4-P phosphatase (1-16:0, 2-18:1), cytoplasm (r_3156), EC 3.1.3.-, 3.1.3.36
   H2O + 1-phosphatidyl-1D-myo-inositol 4-phosphate (1-16:0, 2-18:1) -> 2 H+ + phosphate + 1-phosphatidyl-1D-myo-inositol (1-16:0, 2-18:1)  (cytoplasm)
   Genes: INP52 or INP53
   Evidence: PMID 22345606
   Note: model.S(601,1830) curated (PR #222)

135. PI 4,5-P2 phosphatase (1-16:1, 2-18:1), cytoplasm (r_3205), EC 3.1.3.-, 3.1.3.36
   H2O + 1-phosphatidyl-1D-myo-inositol 4,5-bisphosphate (1-16:1, 2-18:1) -> 2 H+ + phosphate + 1-phosphatidyl-1D-myo-inositol 4-phosphate (1-16:1, 2-18:1)  (cytoplasm)
   Genes: INP51 or INP52 or INP53
   Evidence: PMID 22345606
   Note: model.S(601,1879) curated (PR #222)

136. PI 4-P phosphatase (1-16:1, 2-18:1), cytoplasm (r_3157), EC 3.1.3.-, 3.1.3.36
   H2O + 1-phosphatidyl-1D-myo-inositol 4-phosphate (1-16:1, 2-18:1) -> 2 H+ + phosphate + 1-phosphatidyl-1D-myo-inositol (1-16:1, 2-18:1)  (cytoplasm)
   Genes: INP52 or INP53
   Evidence: PMID 22345606
   Note: model.S(601,1831) curated (PR #222)

137. PI 4,5-P2 phosphatase (1-18:0, 2-18:1), cytoplasm (r_3206), EC 3.1.3.-, 3.1.3.36
   H2O + 1-phosphatidyl-1D-myo-inositol 4,5-bisphosphate (1-18:0, 2-18:1) -> 2 H+ + phosphate + 1-phosphatidyl-1D-myo-inositol 4-phosphate (1-18:0, 2-18:1)  (cytoplasm)
   Genes: INP51 or INP52 or INP53
   Evidence: PMID 22345606
   Note: model.S(601,1880) curated (PR #222)

138. PI 4-P phosphatase (1-18:0, 2-18:1), cytoplasm (r_3158), EC 3.1.3.-, 3.1.3.36
   H2O + 1-phosphatidyl-1D-myo-inositol 4-phosphate (1-18:0, 2-18:1) -> 2 H+ + phosphate + 1-phosphatidyl-1D-myo-inositol (1-18:0, 2-18:1)  (cytoplasm)
   Genes: INP52 or INP53
   Evidence: PMID 22345606
   Note: model.S(601,1832) curated (PR #222)

139. PI 4,5-P2 phosphatase (1-18:1, 2-18:1), cytoplasm (r_3207), EC 3.1.3.-, 3.1.3.36
   H2O + 1-phosphatidyl-1D-myo-inositol 4,5-bisphosphate (1-18:1, 2-18:1) -> 2 H+ + phosphate + 1-phosphatidyl-1D-myo-inositol 4-phosphate (1-18:1, 2-18:1)  (cytoplasm)
   Genes: INP51 or INP52 or INP53
   Evidence: PMID 22345606
   Note: model.S(601,1881) curated (PR #222)

140. PI 4-P phosphatase (1-18:1, 2-18:1), cytoplasm (r_3159), EC 3.1.3.-, 3.1.3.36
   H2O + 1-phosphatidyl-1D-myo-inositol 4-phosphate (1-18:1, 2-18:1) -> 2 H+ + phosphate + 1-phosphatidyl-1D-myo-inositol (1-18:1, 2-18:1)  (cytoplasm)
   Genes: INP52 or INP53
   Evidence: PMID 22345606
   Note: model.S(601,1833) curated (PR #222)

141. PI 4,5-P2 phosphatase (1-16:0, 2-16:1), ER membrane (r_3208), EC 3.1.3.36
   H2O + 1-phosphatidyl-1D-myo-inositol 4,5-bisphosphate (1-16:0, 2-16:1) -> 2 H+ + phosphate + 1-phosphatidyl-1D-myo-inositol 4-phosphate (1-16:0, 2-16:1)  (endoplasmic reticulum membrane)
   Genes: INP54
   Evidence: PMID 22345606
   Note: model.S(1281,1882) curated (PR #222)

142. PI 4-P phosphatase (1-16:0, 2-16:1), ER membrane (r_3160), EC 3.1.3.-
   H2O + 1-phosphatidyl-1D-myo-inositol 4-phosphate (1-16:0, 2-16:1) -> 2 H+ + phosphate + 1-phosphatidyl-1D-myo-inositol (1-16:0, 2-16:1)  (endoplasmic reticulum membrane)
   Genes: SAC1
   Evidence: PMID 22345606
   Note: model.S(1281,1834) curated (PR #222)

143. PI 4,5-P2 phosphatase (1-16:1, 2-16:1), ER membrane (r_3209), EC 3.1.3.36
   H2O + 1-phosphatidyl-1D-myo-inositol 4,5-bisphosphate (1-16:1, 2-16:1) -> 2 H+ + phosphate + 1-phosphatidyl-1D-myo-inositol 4-phosphate (1-16:1, 2-16:1)  (endoplasmic reticulum membrane)
   Genes: INP54
   Evidence: PMID 22345606
   Note: model.S(1281,1883) curated (PR #222)

144. PI 4-P phosphatase (1-16:1, 2-16:1), ER membrane (r_3161), EC 3.1.3.-
   H2O + 1-phosphatidyl-1D-myo-inositol 4-phosphate (1-16:1, 2-16:1) -> 2 H+ + phosphate + 1-phosphatidyl-1D-myo-inositol (1-16:1, 2-16:1)  (endoplasmic reticulum membrane)
   Genes: SAC1
   Evidence: PMID 22345606
   Note: model.S(1281,1835) curated (PR #222)

145. PI 4,5-P2 phosphatase (1-18:0, 2-16:1), ER membrane (r_3210), EC 3.1.3.36
   H2O + 1-phosphatidyl-1D-myo-inositol 4,5-bisphosphate (1-18:0, 2-16:1) -> 2 H+ + phosphate + 1-phosphatidyl-1D-myo-inositol 4-phosphate (1-18:0, 2-16:1)  (endoplasmic reticulum membrane)
   Genes: INP54
   Evidence: PMID 22345606
   Note: model.S(1281,1884) curated (PR #222)

146. PI 4-P phosphatase (1-18:0, 2-16:1), ER membrane (r_3162), EC 3.1.3.-
   H2O + 1-phosphatidyl-1D-myo-inositol 4-phosphate (1-18:0, 2-16:1) -> 2 H+ + phosphate + 1-phosphatidyl-1D-myo-inositol (1-18:0, 2-16:1)  (endoplasmic reticulum membrane)
   Genes: SAC1
   Evidence: PMID 22345606
   Note: model.S(1281,1836) curated (PR #222)

147. PI 4,5-P2 phosphatase (1-18:1, 2-16:1), ER membrane (r_3211), EC 3.1.3.36
   H2O + 1-phosphatidyl-1D-myo-inositol 4,5-bisphosphate (1-18:1, 2-16:1) -> 2 H+ + phosphate + 1-phosphatidyl-1D-myo-inositol 4-phosphate (1-18:1, 2-16:1)  (endoplasmic reticulum membrane)
   Genes: INP54
   Evidence: PMID 22345606
   Note: model.S(1281,1885) curated (PR #222)

148. PI 4-P phosphatase (1-18:1, 2-16:1), ER membrane (r_3163), EC 3.1.3.-
   H2O + 1-phosphatidyl-1D-myo-inositol 4-phosphate (1-18:1, 2-16:1) -> 2 H+ + phosphate + 1-phosphatidyl-1D-myo-inositol (1-18:1, 2-16:1)  (endoplasmic reticulum membrane)
   Genes: SAC1
   Evidence: PMID 22345606
   Note: model.S(1281,1837) curated (PR #222)

149. PI 4,5-P2 phosphatase (1-16:0, 2-18:1), ER membrane (r_3212), EC 3.1.3.36
   H2O + 1-phosphatidyl-1D-myo-inositol 4,5-bisphosphate (1-16:0, 2-18:1) -> 2 H+ + phosphate + 1-phosphatidyl-1D-myo-inositol 4-phosphate (1-16:0, 2-18:1)  (endoplasmic reticulum membrane)
   Genes: INP54
   Evidence: PMID 22345606
   Note: model.S(1281,1886) curated (PR #222)

150. PI 4-P phosphatase (1-16:0, 2-18:1), ER membrane (r_3164), EC 3.1.3.-
   H2O + 1-phosphatidyl-1D-myo-inositol 4-phosphate (1-16:0, 2-18:1) -> 2 H+ + phosphate + 1-phosphatidyl-1D-myo-inositol (1-16:0, 2-18:1)  (endoplasmic reticulum membrane)
   Genes: SAC1
   Evidence: PMID 22345606
   Note: model.S(1281,1838) curated (PR #222)

151. PI 4,5-P2 phosphatase (1-16:1, 2-18:1), ER membrane (r_3213), EC 3.1.3.36
   H2O + 1-phosphatidyl-1D-myo-inositol 4,5-bisphosphate (1-16:1, 2-18:1) -> 2 H+ + phosphate + 1-phosphatidyl-1D-myo-inositol 4-phosphate (1-16:1, 2-18:1)  (endoplasmic reticulum membrane)
   Genes: INP54
   Evidence: PMID 22345606
   Note: model.S(1281,1887) curated (PR #222)

152. PI 4-P phosphatase (1-16:1, 2-18:1), ER membrane (r_3165), EC 3.1.3.-
   H2O + 1-phosphatidyl-1D-myo-inositol 4-phosphate (1-16:1, 2-18:1) -> 2 H+ + phosphate + 1-phosphatidyl-1D-myo-inositol (1-16:1, 2-18:1)  (endoplasmic reticulum membrane)
   Genes: SAC1
   Evidence: PMID 22345606
   Note: model.S(1281,1839) curated (PR #222)

153. PI 4,5-P2 phosphatase (1-18:0, 2-18:1), ER membrane (r_3214), EC 3.1.3.36
   H2O + 1-phosphatidyl-1D-myo-inositol 4,5-bisphosphate (1-18:0, 2-18:1) -> 2 H+ + phosphate + 1-phosphatidyl-1D-myo-inositol 4-phosphate (1-18:0, 2-18:1)  (endoplasmic reticulum membrane)
   Genes: INP54
   Evidence: PMID 22345606
   Note: model.S(1281,1888) curated (PR #222)

154. PI 4-P phosphatase (1-18:0, 2-18:1), ER membrane (r_3166), EC 3.1.3.-
   H2O + 1-phosphatidyl-1D-myo-inositol 4-phosphate (1-18:0, 2-18:1) -> 2 H+ + phosphate + 1-phosphatidyl-1D-myo-inositol (1-18:0, 2-18:1)  (endoplasmic reticulum membrane)
   Genes: SAC1
   Evidence: PMID 22345606
   Note: model.S(1281,1840) curated (PR #222)

155. PI 4,5-P2 phosphatase (1-18:1, 2-18:1), ER membrane (r_3215), EC 3.1.3.36
   H2O + 1-phosphatidyl-1D-myo-inositol 4,5-bisphosphate (1-18:1, 2-18:1) -> 2 H+ + phosphate + 1-phosphatidyl-1D-myo-inositol 4-phosphate (1-18:1, 2-18:1)  (endoplasmic reticulum membrane)
   Genes: INP54
   Evidence: PMID 22345606
   Note: model.S(1281,1889) curated (PR #222)

156. PI 4-P phosphatase (1-18:1, 2-18:1), ER membrane (r_3167), EC 3.1.3.-
   H2O + 1-phosphatidyl-1D-myo-inositol 4-phosphate (1-18:1, 2-18:1) -> 2 H+ + phosphate + 1-phosphatidyl-1D-myo-inositol (1-18:1, 2-18:1)  (endoplasmic reticulum membrane)
   Genes: SAC1
   Evidence: PMID 22345606
   Note: model.S(1281,1841) curated (PR #222)